133 (SBRG/bigg_models): Glycerophospholipid Metabolism (part 1 of 2)
Organism: an organism or community that the file does not name
246 reactions and 24 genes.

reaction | equation | compartment | EC | gene rule | PMID
Acyl-(acyl carrier protein):phosphate acyltransferase (C12:0) | Phosphate + H+ + Dodecanoyl-ACP (n-C12:0ACP) → acyl carrier protein + Dodecanoly-phosphate (n-C12:0) | cytosol | - | ECH74115_1473 and ECH74115_1469 | -
Acyl-phosphate:glycerol-3-phosphate acyltransferase (C12:0) | Glycerol 3-phosphate + Dodecanoly-phosphate (n-C12:0) → H+ + 1-dodecanoyl-sn-glycerol 3-phosphate + Phosphate | cytosol | - | ECH74115_4371 | -
1-tetradecanoyl-sn-glycerol 3-phosphate O-acyltransferase (n-C12:0) | Dodecanoyl-ACP (n-C12:0ACP) + 1-dodecanoyl-sn-glycerol 3-phosphate → acyl carrier protein + 1,2-didodecanoyl-sn-glycerol 3-phosphate | cytosol | 2.3.1.51 | ECH74115_4329 | -
CDP-diacylglycerol synthetase (n-C12:0) | 1,2-didodecanoyl-sn-glycerol 3-phosphate + H+ + CTP → Diphosphate + CDP-1,2-didodecanoylglycerol | cytosol | 2.7.7.41 | ECH74115_0185 | -
CDP-Diacylglycerol pyrophostatase (n-C12:0) | CDP-1,2-didodecanoylglycerol + H2O → 1,2-didodecanoyl-sn-glycerol 3-phosphate + 2 H+ + CMP | cytosol | 3.6.1.26 | ECH74115_5373 | -
Phosphatidate phosphatase (n-C12:0) | H2O + 1,2-didodecanoyl-sn-glycerol 3-phosphate → Phosphate + 1,2-Diacyl-sn-glycerol (didodecanoyl, n-C12:0) | cytosol | - | ECH74115_1912 | -
Diacylglycerol kinase (n-C12:0) | ATP + 1,2-Diacyl-sn-glycerol (didodecanoyl, n-C12:0) → ADP + H+ + 1,2-didodecanoyl-sn-glycerol 3-phosphate | cytosol | - | ECH74115_5523 | -
Phosphatidylglycerol synthase (n-C12:0) | Glycerol 3-phosphate + CDP-1,2-didodecanoylglycerol → Phosphatidylglycerophosphate (didodecanoyl, n-C12:0) + CMP + H+ | cytosol | 2.7.8.5 | ECH74115_2684 | -
Phosphatidylglycerol phosphate phosphatase (n-C14:0) | Phosphatidylglycerophosphate (didodecanoyl, n-C12:0) + H2O → Phosphate + Phosphatidylglycerol (didodecanoyl, n-C12:0) | cytosol | 3.1.3.27 | ECH74115_1912 or ECH74115_0500 | -
Lysophospholipase L2 (acyltransferase, 2-acyl-glycerophosphoethanolamine, n-C12:0) | Phosphatidylglycerol (didodecanoyl, n-C12:0) + 2-Acyl-sn-glycero-3-phosphoethanolamine (n-C12:0) → sn-Glycero-3-phosphoethanolamine + acyl phosphatidylglycerol (n-C12:0) | cytosol | - | ECH74115_5266 | -
Glycerophosphodiester phosphodiesterase (Glycerophosphoethanolamine) | sn-Glycero-3-phosphoethanolamine + H2O → H+ + Ethanolamine + Glycerol 3-phosphate | cytosol | 3.1.4.2, 3.1.4.46 | ECH74115_4762 | -
Acyl-phosphate:glycerol-3-phosphate acyltransferase (C14:0) | Glycerol 3-phosphate + Tetradecanoyl-phosphate (n-C14:0) → 1-tetradecanoyl-sn-glycerol 3-phosphate + Phosphate + H+ | cytosol | - | ECH74115_4371 | -
1-tetradecanoyl-sn-glycerol 3-phosphate O-acyltransferase (n-C14:0) | Myristoyl-ACP (n-C14:0ACP) + 1-tetradecanoyl-sn-glycerol 3-phosphate → acyl carrier protein + 1,2-ditetradecanoyl-sn-glycerol 3-phosphate | cytosol | 2.3.1.51 | ECH74115_4329 | -
CDP-diacylglycerol synthetase (n-C14:0) | H+ + 1,2-ditetradecanoyl-sn-glycerol 3-phosphate + CTP → Diphosphate + CDP-1,2-ditetradecanoylglycerol | cytosol | 2.7.7.41 | ECH74115_0185 | -
CDP-Diacylglycerol pyrophostatase (n-C14:0) | H2O + CDP-1,2-ditetradecanoylglycerol → CMP + 2 H+ + 1,2-ditetradecanoyl-sn-glycerol 3-phosphate | cytosol | 3.6.1.26 | ECH74115_5373 | -
Phosphatidate phosphatase (n-C14:0) | 1,2-ditetradecanoyl-sn-glycerol 3-phosphate + H2O → Phosphate + 1,2-Diacyl-sn-glycerol (ditetradecanoyl, n-C14:0) | cytosol | - | ECH74115_1912 | -
Diacylglycerol kinase (n-C14:0) | ATP + 1,2-Diacyl-sn-glycerol (ditetradecanoyl, n-C14:0) → ADP + H+ + 1,2-ditetradecanoyl-sn-glycerol 3-phosphate | cytosol | - | ECH74115_5523 | -
Phosphatidylglycerol synthase (n-C14:0) | Glycerol 3-phosphate + CDP-1,2-ditetradecanoylglycerol → CMP + Phosphatidylglycerophosphate (ditetradecanoyl, n-C14:0) + H+ | cytosol | - | ECH74115_2684 | -
Phosphatidylglycerol phosphate phosphatase (n-C14:0) | H2O + Phosphatidylglycerophosphate (ditetradecanoyl, n-C14:0) → Phosphate + Phosphatidylglycerol (ditetradecanoyl, n-C14:0) | cytosol | - | ECH74115_1912 or ECH74115_0500 | -
Lysophospholipase L2 (acyltransferase, 2-acyl-glycerophosphoethanolamine, n-C14:0) | Phosphatidylglycerol (ditetradecanoyl, n-C14:0) + 2-Acyl-sn-glycero-3-phosphoethanolamine (n-C14:0) → sn-Glycero-3-phosphoethanolamine + acyl phosphatidylglycerol (n-C14:0) | cytosol | - | ECH74115_5266 | -
Lysophospholipase L2 (acyltransferase, 2-acyl-glycerophosphoglycerol, n-C14:0) | 2-Acyl-sn-glycero-3-phosphoglycerol (n-C14:0) + Phosphatidylglycerol (ditetradecanoyl, n-C14:0) → acyl phosphatidylglycerol (n-C14:0) + Glycerophosphoglycerol | cytosol | - | ECH74115_5266 | -
Glycerophosphodiester phosphodiesterase (Glycerophosphoglycerol) | H2O + Glycerophosphoglycerol → Glycerol + H+ + Glycerol 3-phosphate | cytosol | 3.1.4.46 | ECH74115_4762 | -
Acyl-phosphate:glycerol-3-phosphate acyltransferase (C14:1) | Tetradecanoyl-phosphate (n-C14:1) + Glycerol 3-phosphate → 1-tetradec-7-enoyl-sn-glycerol 3-phosphate + H+ + Phosphate | cytosol | - | ECH74115_4371 | -
1-tetradec-7-enoyl-sn-glycerol 3-phosphate O-acyltransferase (n-C14:1) | 1-tetradec-7-enoyl-sn-glycerol 3-phosphate + cis-tetradec-7-enoyl-[acyl-carrier protein] (n-C14:1) → 1,2-ditetradec-7-enoyl-sn-glycerol 3-phosphate + acyl carrier protein | cytosol | 2.3.1.51 | ECH74115_4329 | -
CDP-diacylglycerol synthetase (n-C14:1) | 1,2-ditetradec-7-enoyl-sn-glycerol 3-phosphate + H+ + CTP → CDP-1,2-ditetradec-7-enoylglycerol + Diphosphate | cytosol | 2.7.7.41 | ECH74115_0185 | -
CDP-Diacylglycerol pyrophostatase (n-C14:1) | H2O + CDP-1,2-ditetradec-7-enoylglycerol → CMP + 2 H+ + 1,2-ditetradec-7-enoyl-sn-glycerol 3-phosphate | cytosol | 3.6.1.26 | ECH74115_5373 | -
Phosphatidate phosphatase (n-C14:1) | 1,2-ditetradec-7-enoyl-sn-glycerol 3-phosphate + H2O → 1,2-Diacyl-sn-glycerol (ditetradec-7-enoyl, n-C14:1) + Phosphate | cytosol | - | ECH74115_1912 | -
Diacylglycerol kinase (n-C14:1) | ATP + 1,2-Diacyl-sn-glycerol (ditetradec-7-enoyl, n-C14:1) → ADP + H+ + 1,2-ditetradec-7-enoyl-sn-glycerol 3-phosphate | cytosol | - | ECH74115_5523 | -
Phosphatidylglycerol synthase (n-C14:1) | CDP-1,2-ditetradec-7-enoylglycerol + Glycerol 3-phosphate → CMP + H+ + Phosphatidylglycerophosphate (ditetradec-7-enoyl, n-C14:1) | cytosol | - | ECH74115_2684 | -
Phosphatidylglycerol phosphate phosphatase (n-C14:1) | Phosphatidylglycerophosphate (ditetradec-7-enoyl, n-C14:1) + H2O → Phosphate + Phosphatidylglycerol (ditetradec-7-enoyl, n-C14:1) | cytosol | - | ECH74115_1912 or ECH74115_0500 | -
Lysophospholipase L2 (acyltransferase, 2-acyl-glycerophosphoethanolamine, n-C14:1) | 2-Acyl-sn-glycero-3-phosphoethanolamine (n-C14:1) + Phosphatidylglycerol (ditetradec-7-enoyl, n-C14:1) → sn-Glycero-3-phosphoethanolamine + acyl phosphatidylglycerol (n-C14:1) | cytosol | - | ECH74115_5266 | -
Lysophospholipase L2 (acyltransferase, 2-acyl-glycerophosphoglycerol, n-C14:1) | 2-Acyl-sn-glycero-3-phosphoglycerol (n-C14:1) + Phosphatidylglycerol (ditetradec-7-enoyl, n-C14:1) → acyl phosphatidylglycerol (n-C14:1) + Glycerophosphoglycerol | cytosol | - | ECH74115_5266 | -
Phosphatidylserine syntase (n-C14:1) | L-Serine + CDP-1,2-ditetradec-7-enoylglycerol → CMP + phosphatidylserine (ditetradec-7-enoyl, n-C14:1) + H+ | cytosol | - | ECH74115_3822 | -
Phosphatidylserine decarboxylase (n-C14:1) | H+ + phosphatidylserine (ditetradec-7-enoyl, n-C14:1) → phosphatidylethanolamine (ditetradec-7-enoyl, n-C14:1) + CO2 | cytosol | - | ECH74115_5676 | -
Acyl-phosphate:glycerol-3-phosphate acyltransferase (C16:0) | Hexadecanoyl-phosphate (n-C16:0) + Glycerol 3-phosphate → Phosphate + H+ + 1-hexadecanoyl-sn-glycerol 3-phosphate | cytosol | - | ECH74115_4371 | -
1-hexadecanoyl-sn-glycerol 3-phosphate O-acyltransferase (n-C16:0) | Palmitoyl-ACP (n-C16:0ACP) + 1-hexadecanoyl-sn-glycerol 3-phosphate → acyl carrier protein + 1,2-dihexadecanoyl-sn-glycerol 3-phosphate | cytosol | 2.3.1.51 | ECH74115_4329 | -
CDP-diacylglycerol synthetase (n-C16:0) | H+ + CTP + 1,2-dihexadecanoyl-sn-glycerol 3-phosphate → CDP-1,2-dihexadecanoylglycerol + Diphosphate | cytosol | 2.7.7.41 | ECH74115_0185 | -
CDP-Diacylglycerol pyrophostatase (n-C16:0) | CDP-1,2-dihexadecanoylglycerol + H2O → 2 H+ + 1,2-dihexadecanoyl-sn-glycerol 3-phosphate + CMP | cytosol | 3.6.1.26 | ECH74115_5373 | -
Phosphatidate phosphatase (n-C16:0) | 1,2-dihexadecanoyl-sn-glycerol 3-phosphate + H2O → Phosphate + 1,2-Diacyl-sn-glycerol (dihexadecanoyl, n-C16:0) | cytosol | 3.1.3.4 | ECH74115_1912 | -
Diacylglycerol kinase (n-C16:0) | 1,2-Diacyl-sn-glycerol (dihexadecanoyl, n-C16:0) + ATP → ADP + H+ + 1,2-dihexadecanoyl-sn-glycerol 3-phosphate | cytosol | 2.7.1.107 | ECH74115_5523 | -
Phosphatidylglycerol synthase (n-C16:0) | CDP-1,2-dihexadecanoylglycerol + Glycerol 3-phosphate → CMP + Phosphatidylglycerophosphate (dihexadecanoyl, n-C16:0) + H+ | cytosol | 2.7.8.5 | ECH74115_2684 | -
Phosphatidylglycerol phosphate phosphatase (n-C16:0) | H2O + Phosphatidylglycerophosphate (dihexadecanoyl, n-C16:0) → Phosphatidylglycerol (dihexadecanoyl, n-C16:0) + Phosphate | cytosol | 3.1.3.27 | ECH74115_0500 or ECH74115_1912 | -
Lysophospholipase L2 (acyltransferase, 2-acyl-glycerophosphoethanolamine, n-C16:0) | Phosphatidylglycerol (dihexadecanoyl, n-C16:0) + 2-Acyl-sn-glycero-3-phosphoethanolamine (n-C16:0) → sn-Glycero-3-phosphoethanolamine + acyl phosphatidylglycerol (n-C16:0) | cytosol | - | ECH74115_5266 | -
Lysophospholipase L2 (acyltransferase, 2-acyl-glycerophosphoglycerol, n-C16:0) | 2-Acyl-sn-glycero-3-phosphoglycerol (n-C16:0) + Phosphatidylglycerol (dihexadecanoyl, n-C16:0) → acyl phosphatidylglycerol (n-C16:0) + Glycerophosphoglycerol | cytosol | - | ECH74115_5266 | -
Phosphatidylserine syntase (n-C16:0) | L-Serine + CDP-1,2-dihexadecanoylglycerol → CMP + H+ + phosphatidylserine (dihexadecanoyl, n-C16:0) | cytosol | 2.7.8.8 | ECH74115_3822 | -
Phosphatidylserine decarboxylase (n-C16:0) | phosphatidylserine (dihexadecanoyl, n-C16:0) + H+ → CO2 + phosphatidylethanolamine (dihexadecanoyl, n-C16:0) | cytosol | 4.1.1.65 | ECH74115_5676 | -
Acyl-phosphate:glycerol-3-phosphate acyltransferase (C16:1) | Glycerol 3-phosphate + Hexadecanoyl-phosphate (n-C16:1) → 1-hexadec-9-enoyl-sn-glycerol 3-phosphate + H+ + Phosphate | cytosol | - | ECH74115_4371 | -
1-hexadec-7-enoyl-sn-glycerol 3-phosphate O-acyltransferase (n-C16:1) | 1-hexadec-9-enoyl-sn-glycerol 3-phosphate + cis-hexadec-9-enoyl-[acyl-carrier protein] (n-C16:1) → acyl carrier protein + 1,2-dihexadec-9-enoyl-sn-glycerol 3-phosphate | cytosol | 2.3.1.51 | ECH74115_4329 | -
CDP-diacylglycerol synthetase (n-C16:1) | H+ + 1,2-dihexadec-9-enoyl-sn-glycerol 3-phosphate + CTP → Diphosphate + CDP-1,2-dihexadec-9-enoylglycerol | cytosol | 2.7.7.41 | ECH74115_0185 | -
CDP-Diacylglycerol pyrophostatase (n-C16:1) | CDP-1,2-dihexadec-9-enoylglycerol + H2O → CMP + 2 H+ + 1,2-dihexadec-9-enoyl-sn-glycerol 3-phosphate | cytosol | 3.6.1.26 | ECH74115_5373 | -
Phosphatidate phosphatase (n-C16:1) | 1,2-dihexadec-9-enoyl-sn-glycerol 3-phosphate + H2O → 1,2-Diacyl-sn-glycerol (dihexadec-9-enoyl, n-C16:1) + Phosphate | cytosol | - | ECH74115_1912 | -
Diacylglycerol kinase (n-C16:1) | 1,2-Diacyl-sn-glycerol (dihexadec-9-enoyl, n-C16:1) + ATP → ADP + 1,2-dihexadec-9-enoyl-sn-glycerol 3-phosphate + H+ | cytosol | - | ECH74115_5523 | -
Phosphatidylglycerol synthase (n-C16:1) | CDP-1,2-dihexadec-9-enoylglycerol + Glycerol 3-phosphate → CMP + H+ + Phosphatidylglycerophosphate (dihexadec-9-enoyl, n-C16:1) | cytosol | 2.7.8.5 | ECH74115_2684 | -
Phosphatidylglycerol phosphate phosphatase (n-C16:1) | H2O + Phosphatidylglycerophosphate (dihexadec-9-enoyl, n-C16:1) → Phosphate + Phosphatidylglycerol (dihexadec-9-enoyl, n-C16:1) | cytosol | 3.1.3.27 | ECH74115_1912 or ECH74115_0500 | -
Cyclopropane fatty acid synthase (Phosphatidylglycerol, n-C16:0) | 2 S-Adenosyl-L-methionine + Phosphatidylglycerol (dihexadec-9-enoyl, n-C16:1) → cyclopropane phosphatidylglycerol (dihexadec-9,10-cyclo-anoyl, n-C16:0 cyclo) + 2 H+ + 2 S-Adenosyl-L-homocysteine | cytosol | 2.1.1.79 | ECH74115_2374 | -
Lysophospholipase L2 (acyltransferase, 2-acyl-glycerophosphoethanolamine, n-C16:1) | 2-Acyl-sn-glycero-3-phosphoethanolamine (n-C16:1) + Phosphatidylglycerol (dihexadec-9-enoyl, n-C16:1) → sn-Glycero-3-phosphoethanolamine + acyl phosphatidylglycerol (n-C16:1) | cytosol | - | ECH74115_5266 | -
Lysophospholipase L2 (acyltransferase, 2-acyl-glycerophosphoglycerol, n-C16:1) | 2-Acyl-sn-glycero-3-phosphoglycerol (n-C16:1) + Phosphatidylglycerol (dihexadec-9-enoyl, n-C16:1) → acyl phosphatidylglycerol (n-C16:1) + Glycerophosphoglycerol | cytosol | - | ECH74115_5266 | -
Phosphatidylserine syntase (n-C16:1) | L-Serine + CDP-1,2-dihexadec-9-enoylglycerol → CMP + phosphatidylserine (dihexadec-9-enoyl, n-C16:1) + H+ | cytosol | 2.7.8.8 | ECH74115_3822 | -
Phosphatidylserine decarboxylase (n-C16:1) | H+ + phosphatidylserine (dihexadec-9-enoyl, n-C16:1) → phosphatidylethanolamine (dihexadec-9enoyl, n-C16:1) + CO2 | cytosol | 4.1.1.65 | ECH74115_5676 | -
Cyclopropane fatty acid synthase (Phosphatidylethanolamine, n-C16:0) | 2 S-Adenosyl-L-methionine + phosphatidylethanolamine (dihexadec-9enoyl, n-C16:1) → cyclopropane phosphatidylethanolamine (dihexadec-9,10-cyclo-anoyl, n-C16:0 cyclo) + 2 H+ + 2 S-Adenosyl-L-homocysteine | cytosol | 2.1.1.79 | ECH74115_2374 | -
Acyl-phosphate:glycerol-3-phosphate acyltransferase (C18:0) | Octadecanoyl-phosphate (n-C18:0) + Glycerol 3-phosphate → Phosphate + 1-octadecanoyl-sn-glycerol 3-phosphate + H+ | cytosol | - | ECH74115_4371 | -
1-octadecanoyl-sn-glycerol 3-phosphate O-acyltransferase (n-C18:0) | 1-octadecanoyl-sn-glycerol 3-phosphate + Octadecanoyl-ACP (n-C18:0ACP) → acyl carrier protein + 1,2-dioctadecanoyl-sn-glycerol 3-phosphate | cytosol | 2.3.1.51 | ECH74115_4329 | -
CDP-diacylglycerol synthetase (n-C18:0) | 1,2-dioctadecanoyl-sn-glycerol 3-phosphate + H+ + CTP → Diphosphate + CDP-1,2-dioctadecanoylglycerol | cytosol | 2.7.7.41 | ECH74115_0185 | -
CDP-Diacylglycerol pyrophostatase (n-C18:0) | CDP-1,2-dioctadecanoylglycerol + H2O → 1,2-dioctadecanoyl-sn-glycerol 3-phosphate + 2 H+ + CMP | cytosol | 3.6.1.26 | ECH74115_5373 | -
Phosphatidate phosphatase (n-C18:0) | H2O + 1,2-dioctadecanoyl-sn-glycerol 3-phosphate → Phosphate + 1,2-Diacyl-sn-glycerol (dioctadecanoyl, n-C18:0) | cytosol | - | ECH74115_1912 | -
Diacylglycerol kinase (n-C18:0) | ATP + 1,2-Diacyl-sn-glycerol (dioctadecanoyl, n-C18:0) → ADP + H+ + 1,2-dioctadecanoyl-sn-glycerol 3-phosphate | cytosol | - | ECH74115_5523 | -
Phosphatidylglycerol synthase (n-C18:0) | CDP-1,2-dioctadecanoylglycerol + Glycerol 3-phosphate → CMP + Phosphatidylglycerophosphate (dioctadecanoyl, n-C18:0) + H+ | cytosol | 2.7.8.5 | ECH74115_2684 | -
Phosphatidylglycerol phosphate phosphatase (n-C18:0) | Phosphatidylglycerophosphate (dioctadecanoyl, n-C18:0) + H2O → Phosphate + Phosphatidylglycerol (dioctadecanoyl, n-C18:0) | cytosol | 3.1.3.27 | ECH74115_0500 or ECH74115_1912 | -
Lysophospholipase L2 (acyltransferase, 2-acyl-glycerophosphoethanolamine, n-C18:0) | 2-Acyl-sn-glycero-3-phosphoethanolamine (n-C18:0) + Phosphatidylglycerol (dioctadecanoyl, n-C18:0) → sn-Glycero-3-phosphoethanolamine + acyl phosphatidylglycerol (n-C18:0) | cytosol | - | ECH74115_5266 | -
Lysophospholipase L2 (acyltransferase, 2-acyl-glycerophosphoglycerol, n-C18:0) | 2-Acyl-sn-glycero-3-phosphoglycerol (n-C18:0) + Phosphatidylglycerol (dioctadecanoyl, n-C18:0) → acyl phosphatidylglycerol (n-C18:0) + Glycerophosphoglycerol | cytosol | - | ECH74115_5266 | -
Phosphatidylserine syntase (n-C18:0) | CDP-1,2-dioctadecanoylglycerol + L-Serine → CMP + H+ + phosphatidylserine (dioctadecanoyl, n-C18:0) | cytosol | 2.7.8.8 | ECH74115_3822 | -
Phosphatidylserine decarboxylase (n-C18:0) | H+ + phosphatidylserine (dioctadecanoyl, n-C18:0) → phosphatidylethanolamine (dioctadecanoyl, n-C18:0) + CO2 | cytosol | 4.1.1.65 | ECH74115_5676 | -
Acyl-phosphate:glycerol-3-phosphate acyltransferase (C18:1) | Octadecanoyl-phosphate (n-C18:1) + Glycerol 3-phosphate → Phosphate + H+ + 1-octadec-11-enoyl-sn-glycerol 3-phosphate | cytosol | - | ECH74115_4371 | -
1-octadec-7-enoyl-sn-glycerol 3-phosphate O-acyltransferase (n-C18:1) | cis-octadec-11-enoyl-[acyl-carrier protein] (n-C18:1) + 1-octadec-11-enoyl-sn-glycerol 3-phosphate → acyl carrier protein + 1,2-dioctadec-11-enoyl-sn-glycerol 3-phosphate | cytosol | 2.3.1.51 | ECH74115_4329 | -
CDP-diacylglycerol synthetase (n-C18:1) | 1,2-dioctadec-11-enoyl-sn-glycerol 3-phosphate + H+ + CTP → Diphosphate + CDP-1,2-dioctadec-11-enoylglycerol | cytosol | 2.7.7.41 | ECH74115_0185 | -
CDP-Diacylglycerol pyrophostatase (n-C18:1) | CDP-1,2-dioctadec-11-enoylglycerol + H2O → CMP + 2 H+ + 1,2-dioctadec-11-enoyl-sn-glycerol 3-phosphate | cytosol | 3.6.1.26 | ECH74115_5373 | -
Phosphatidate phosphatase (n-C18:1) | 1,2-dioctadec-11-enoyl-sn-glycerol 3-phosphate + H2O → 1,2-Diacyl-sn-glycerol (dioctadec-11-enoyl, n-C18:1) + Phosphate | cytosol | - | ECH74115_1912 | -
Diacylglycerol kinase (n-C18:1) | 1,2-Diacyl-sn-glycerol (dioctadec-11-enoyl, n-C18:1) + ATP → ADP + 1,2-dioctadec-11-enoyl-sn-glycerol 3-phosphate + H+ | cytosol | - | ECH74115_5523 | -
Phosphatidylglycerol synthase (n-C18:1) | CDP-1,2-dioctadec-11-enoylglycerol + Glycerol 3-phosphate → Phosphatidylglycerophosphate (dioctadec-11-enoyl, n-C18:1) + CMP + H+ | cytosol | 2.7.8.5 | ECH74115_2684 | -
Phosphatidylglycerol phosphate phosphatase (n-C18:1) | H2O + Phosphatidylglycerophosphate (dioctadec-11-enoyl, n-C18:1) → Phosphate + Phosphatidylglycerol (dioctadec-11-enoyl, n-C18:1) | cytosol | 3.1.3.27 | ECH74115_1912 or ECH74115_0500 | -
Cyclopropane fatty acid synthase (Phosphatidylglycerol, n-C18:0) | 2 S-Adenosyl-L-methionine + Phosphatidylglycerol (dioctadec-11-enoyl, n-C18:1) → cyclopropane phosphatidylglycerol (dioctadec-11,12-cyclo-anoyl, n-C18:0 cyclo) + 2 S-Adenosyl-L-homocysteine + 2 H+ | cytosol | 2.1.1.79 | ECH74115_2374 | -
Lysophospholipase L2 (acyltransferase, 2-acyl-glycerophosphoethanolamine, n-C18:1) | 2-Acyl-sn-glycero-3-phosphoethanolamine (n-C18:1) + Phosphatidylglycerol (dioctadec-11-enoyl, n-C18:1) → acyl phosphatidylglycerol (n-C18:1) + sn-Glycero-3-phosphoethanolamine | cytosol | - | ECH74115_5266 | -
Lysophospholipase L2 (acyltransferase, 2-acyl-glycerophosphoglycerol, n-C18:1) | Phosphatidylglycerol (dioctadec-11-enoyl, n-C18:1) + 2-Acyl-sn-glycero-3-phosphoglycerol (n-C18:1) → Glycerophosphoglycerol + acyl phosphatidylglycerol (n-C18:1) | cytosol | - | ECH74115_5266 | -
Phosphatidylserine syntase (n-C18:1) | L-Serine + CDP-1,2-dioctadec-11-enoylglycerol → CMP + H+ + phosphatidylserine (dioctadec-11-enoyl, n-C18:1) | cytosol | 2.7.8.8 | ECH74115_3822 | -
Phosphatidylserine decarboxylase (n-C18:1) | H+ + phosphatidylserine (dioctadec-11-enoyl, n-C18:1) → phosphatidylethanolamine (dioctadec-11-enoyl, n-C18:1) + CO2 | cytosol | 4.1.1.65 | ECH74115_5676 | -
Cyclopropane fatty acid synthase (Phosphatidylethanolamine, n-C18:0) | 2 S-Adenosyl-L-methionine + phosphatidylethanolamine (dioctadec-11-enoyl, n-C18:1) → 2 S-Adenosyl-L-homocysteine + 2 H+ + cyclopropane phosphatidylethanolamine (dioctadec-11,12-cyclo-anoyl, n-C18:0 cyclo) | cytosol | 2.1.1.79 | ECH74115_2374 | -
Glycerol-3-phosphate acyltransferase (C12:0) | Glycerol 3-phosphate + Dodecanoyl-ACP (n-C12:0ACP) → 1-dodecanoyl-sn-glycerol 3-phosphate + acyl carrier protein | cytosol | 2.3.1.15 | ECH74115_1473 and ECH74115_5522 | -
Glycerol-3-phosphate acyltransferase (C14:0) | Myristoyl-ACP (n-C14:0ACP) + Glycerol 3-phosphate → acyl carrier protein + 1-tetradecanoyl-sn-glycerol 3-phosphate | cytosol | 2.3.1.15 | ECH74115_1473 and ECH74115_5522 | -
Glycerol-3-phosphate acyltransferase (C14:1) | Glycerol 3-phosphate + cis-tetradec-7-enoyl-[acyl-carrier protein] (n-C14:1) → 1-tetradec-7-enoyl-sn-glycerol 3-phosphate + acyl carrier protein | cytosol | 2.3.1.15 | ECH74115_1473 and ECH74115_5522 | -
Glycerol-3-phosphate acyltransferase (C16:0) | Palmitoyl-ACP (n-C16:0ACP) + Glycerol 3-phosphate → acyl carrier protein + 1-hexadecanoyl-sn-glycerol 3-phosphate | cytosol | 2.3.1.15 | ECH74115_1473 and ECH74115_5522 | -
Glycerol-3-phosphate acyltransferase (C16:1) | Glycerol 3-phosphate + cis-hexadec-9-enoyl-[acyl-carrier protein] (n-C16:1) → 1-hexadec-9-enoyl-sn-glycerol 3-phosphate + acyl carrier protein | cytosol | 2.3.1.15 | ECH74115_1473 and ECH74115_5522 | -
Glycerol-3-phosphate acyltransferase (C18:0) | Octadecanoyl-ACP (n-C18:0ACP) + Glycerol 3-phosphate → acyl carrier protein + 1-octadecanoyl-sn-glycerol 3-phosphate | cytosol | 2.3.1.15 | ECH74115_1473 and ECH74115_5522 | -
Glycerol-3-phosphate acyltransferase (C18:1) | cis-octadec-11-enoyl-[acyl-carrier protein] (n-C18:1) + Glycerol 3-phosphate → acyl carrier protein + 1-octadec-11-enoyl-sn-glycerol 3-phosphate | cytosol | 2.3.1.15 | ECH74115_1473 and ECH74115_5522 | -
Phosphatidylserine syntase (n-C14:0) | CDP-1,2-ditetradecanoylglycerol + L-Serine → phosphatidylserine (ditetradecanoyl, n-C14:0) + H+ + CMP | cytosol | - | ECH74115_3822 | -
Phosphatidylserine decarboxylase (n-C14:0) | phosphatidylserine (ditetradecanoyl, n-C14:0) + H+ → phosphatidylethanolamine (ditetradecanoyl, n-C14:0) + CO2 | cytosol | - | ECH74115_5676 | -
Lysophospholipase L2 (acyltransferase, 2-acyl-glycerophosphoglycerol, n-C12:0) | 2-Acyl-sn-glycero-3-phosphoglycerol (n-C12:0) + Phosphatidylglycerol (didodecanoyl, n-C12:0) → acyl phosphatidylglycerol (n-C12:0) + Glycerophosphoglycerol | cytosol | - | ECH74115_5266 | -
Phosphatidylserine syntase (n-C12:0) | L-Serine + CDP-1,2-didodecanoylglycerol → CMP + H+ + phosphatidylserine (didodecanoyl, n-C12:0) | cytosol | 2.7.8.8 | ECH74115_3822 | -
Phosphatidylserine decarboxylase (n-C12:0) | H+ + phosphatidylserine (didodecanoyl, n-C12:0) → phosphatidylethanolamine (didodecanoyl, n-C12:0) + CO2 | cytosol | 4.1.1.65 | ECH74115_5676 | -
Acylphosphatase (C12:0) | H2O + Dodecanoly-phosphate (n-C12:0) → Dodecanoate (n-C12:0) + 2 H+ + Phosphate | cytosol | - | ECH74115_1134 | -
2-acyl-glycerophospho-ethanolamine acyltransferase (n-C12:0) | Dodecanoate (n-C12:0) + ATP + 2-Acyl-sn-glycero-3-phosphoethanolamine (n-C12:0) → phosphatidylethanolamine (didodecanoyl, n-C12:0) + Diphosphate + AMP | cytosol | - | ECH74115_4103 | -
2-acyl-glycerophospho-glycerol acyltransferase (n-C12:0) | Dodecanoate (n-C12:0) + ATP + 2-Acyl-sn-glycero-3-phosphoglycerol (n-C12:0) → Phosphatidylglycerol (didodecanoyl, n-C12:0) + AMP + Diphosphate | cytosol | - | ECH74115_4103 | -
Acyl-(acyl carrier protein):phosphate acyltransferase (C14:0) | Phosphate + Myristoyl-ACP (n-C14:0ACP) + H+ → Tetradecanoyl-phosphate (n-C14:0) + acyl carrier protein | cytosol | - | ECH74115_1473 and ECH74115_1469 | -
Acylphosphatase (C14:0) | Tetradecanoyl-phosphate (n-C14:0) + H2O → 2 H+ + Phosphate + tetradecanoate (n-C14:0) | cytosol | - | ECH74115_1134 | -
2-acyl-glycerophospho-ethanolamine acyltransferase (n-C14:0) | 2-Acyl-sn-glycero-3-phosphoethanolamine (n-C14:0) + ATP + tetradecanoate (n-C14:0) → Diphosphate + AMP + phosphatidylethanolamine (ditetradecanoyl, n-C14:0) | cytosol | - | ECH74115_4103 | -
2-acyl-glycerophospho-glycerol acyltransferase (n-C14:0) | tetradecanoate (n-C14:0) + ATP + 2-Acyl-sn-glycero-3-phosphoglycerol (n-C14:0) → Diphosphate + Phosphatidylglycerol (ditetradecanoyl, n-C14:0) + AMP | cytosol | - | ECH74115_4103 | -
Acyl-(acyl carrier protein):phosphate acyltransferase (C14:1) | H+ + Phosphate + cis-tetradec-7-enoyl-[acyl-carrier protein] (n-C14:1) → Tetradecanoyl-phosphate (n-C14:1) + acyl carrier protein | cytosol | - | ECH74115_1473 and ECH74115_1469 | -
Acylphosphatase (C14:1) | Tetradecanoyl-phosphate (n-C14:1) + H2O → 2 H+ + Phosphate + tetradecenoate (n-C14:1) | cytosol | - | ECH74115_1134 | -
2-acyl-glycerophospho-ethanolamine acyltransferase (n-C14:1) | ATP + 2-Acyl-sn-glycero-3-phosphoethanolamine (n-C14:1) + tetradecenoate (n-C14:1) → Diphosphate + AMP + phosphatidylethanolamine (ditetradec-7-enoyl, n-C14:1) | cytosol | - | ECH74115_4103 | -
2-acyl-glycerophospho-glycerol acyltransferase (n-C14:1) | tetradecenoate (n-C14:1) + ATP + 2-Acyl-sn-glycero-3-phosphoglycerol (n-C14:1) → Phosphatidylglycerol (ditetradec-7-enoyl, n-C14:1) + Diphosphate + AMP | cytosol | - | ECH74115_4103 | -
Acyl-(acyl carrier protein):phosphate acyltransferase (C16:0) | H+ + Phosphate + Palmitoyl-ACP (n-C16:0ACP) → Hexadecanoyl-phosphate (n-C16:0) + acyl carrier protein | cytosol | - | ECH74115_1473 and ECH74115_1469 | -
Acylphosphatase (C16:0) | Hexadecanoyl-phosphate (n-C16:0) + H2O → Phosphate + 2 H+ + Hexadecanoate (n-C16:0) | cytosol | - | ECH74115_1134 | -
2-acyl-glycerophospho-ethanolamine acyltransferase (n-C16:0) | 2-Acyl-sn-glycero-3-phosphoethanolamine (n-C16:0) + ATP + Hexadecanoate (n-C16:0) → phosphatidylethanolamine (dihexadecanoyl, n-C16:0) + Diphosphate + AMP | cytosol | 2.3.1.40 | ECH74115_4103 | -
2-acyl-glycerophospho-glycerol acyltransferase (n-C16:0) | ATP + Hexadecanoate (n-C16:0) + 2-Acyl-sn-glycero-3-phosphoglycerol (n-C16:0) → Phosphatidylglycerol (dihexadecanoyl, n-C16:0) + Diphosphate + AMP | cytosol | - | ECH74115_4103 | -
Acyl-(acyl carrier protein):phosphate acyltransferase (C16:1) | H+ + cis-hexadec-9-enoyl-[acyl-carrier protein] (n-C16:1) + Phosphate → acyl carrier protein + Hexadecanoyl-phosphate (n-C16:1) | cytosol | - | ECH74115_1473 and ECH74115_1469 | -
Acylphosphatase (C16:1) | H2O + Hexadecanoyl-phosphate (n-C16:1) → Phosphate + Hexadecenoate (n-C16:1) + 2 H+ | cytosol | - | ECH74115_1134 | -
2-acyl-glycerophospho-ethanolamine acyltransferase (n-C16:1) | 2-Acyl-sn-glycero-3-phosphoethanolamine (n-C16:1) + Hexadecenoate (n-C16:1) + ATP → Diphosphate + phosphatidylethanolamine (dihexadec-9enoyl, n-C16:1) + AMP | cytosol | - | ECH74115_4103 | -
2-acyl-glycerophospho-glycerol acyltransferase (n-C16:1) | 2-Acyl-sn-glycero-3-phosphoglycerol (n-C16:1) + ATP + Hexadecenoate (n-C16:1) → Phosphatidylglycerol (dihexadec-9-enoyl, n-C16:1) + Diphosphate + AMP | cytosol | - | ECH74115_4103 | -
Acyl-(acyl carrier protein):phosphate acyltransferase (C18:0) | Phosphate + Octadecanoyl-ACP (n-C18:0ACP) + H+ → acyl carrier protein + Octadecanoyl-phosphate (n-C18:0) | cytosol | - | ECH74115_1473 and ECH74115_1469 | -
Acylphosphatase (C18:0) | H2O + Octadecanoyl-phosphate (n-C18:0) → octadecanoate (n-C18:0) + 2 H+ + Phosphate | cytosol | - | ECH74115_1134 | -
2-acyl-glycerophospho-ethanolamine acyltransferase (n-C18:0) | 2-Acyl-sn-glycero-3-phosphoethanolamine (n-C18:0) + ATP + octadecanoate (n-C18:0) → phosphatidylethanolamine (dioctadecanoyl, n-C18:0) + Diphosphate + AMP | cytosol | 2.3.1.40 | ECH74115_4103 | -
2-acyl-glycerophospho-glycerol acyltransferase (n-C18:0) | 2-Acyl-sn-glycero-3-phosphoglycerol (n-C18:0) + ATP + octadecanoate (n-C18:0) → Diphosphate + AMP + Phosphatidylglycerol (dioctadecanoyl, n-C18:0) | cytosol | - | ECH74115_4103 | -
Acyl-(acyl carrier protein):phosphate acyltransferase (C18:1) | H+ + Phosphate + cis-octadec-11-enoyl-[acyl-carrier protein] (n-C18:1) → Octadecanoyl-phosphate (n-C18:1) + acyl carrier protein | cytosol | - | ECH74115_1473 and ECH74115_1469 | -
Acylphosphatase (C18:1) | Octadecanoyl-phosphate (n-C18:1) + H2O → Phosphate + octadecenoate (n-C18:1) + 2 H+ | cytosol | - | ECH74115_1134 | -
2-acyl-glycerophospho-ethanolamine acyltransferase (n-C18:1) | octadecenoate (n-C18:1) + 2-Acyl-sn-glycero-3-phosphoethanolamine (n-C18:1) + ATP → Diphosphate + AMP + phosphatidylethanolamine (dioctadec-11-enoyl, n-C18:1) | cytosol | - | ECH74115_4103 | -